Cysteine Metabolism in Cronobacter sakazakii ATCC 29544
Subsystem of EMBL GEMs Cronobacter sakazakii ATCC 29544, a genome-scale metabolic model of Cronobacter sakazakii ATCC 29544. It holds 14 reactions and 28 genes.
The model file names no subsystems; reactions are grouped by the subsystem or pathway that their identifiers have in BiGG, VMH, KEGG or MetaCyc, so a group may be only a fragment of its pathway.

- Cys-Gly + H2O => L-Cysteine + Glycine in the cytosol. Alanyl aminopeptidase (cys-gly) (EC 3.4.13.18), encoded by pepA or iscS or WP_007897257.1 or pepN or pepD.
- O-Acetyl-L-serine + Reduced thioredoxin + Thiosulfate <=> Acetate + L-Cysteine + H+ + Sulfite + Oxidized thioredoxin in the cytosol. Cysteine synthase  Thiosulfate (EC 2.5.1.47, 2.5.1.49, 4.2.99.8), no gene assigned.
- L-Cysteine + H2O => Hydrogen sulfide + Ammonium + Pyruvate in the cytosol. Cysteine Desulfhydrase (EC 4.4.1.8), encoded by metC.
- O-Acetyl-L-serine + Hydrogen sulfide => Acetate + L-Cysteine + H+ in the cytosol. Cysteine synthase (EC 2.5.1.65), encoded by cysK or cysM or CsakCS931_RS11080.
- L-Cysteine => L-Alanine + Sulfur in the cytosol. Cysteine desulfurase, encoded by iscS.
- 5 H+ + 3 NADPH + Sulfite => 3 H2O + Hydrogen sulfide + 3 NADP+ in the cytosol. Sulfite reductase  NADPH2 (EC 1.8.1.2), encoded by mioC or (cysI and cysJ).
- D-Cysteine + H2O => Hydrogen sulfide + Ammonium + Pyruvate in the cytosol. D-cysteine desulfhydrase (EC 4.4.1.15), encoded by fliZ or WP_007901773.1.
- ATP + GTP + H2O + Sulfate => Adenosine 5'-phosphosulfate + GDP + Phosphate + Diphosphate in the cytosol. Sulfate adenyltransferase (EC 2.7.7.4), encoded by tuf or (cysD and cysN).
- Adenosine 5'-phosphosulfate + ATP => ADP + H+ + 3'-Phosphoadenylyl sulfate in the cytosol. Adenylyl-sulfate kinase (EC 2.7.1.25), encoded by WP_007894552.1 or WP_007902949.1.
- 3'-Phosphoadenylyl sulfate + Reduced thioredoxin => 2 H+ + Adenosine 3',5'-bisphosphate + Sulfite + Oxidized thioredoxin in the cytosol. Phosphoadenylyl-sulfate reductase (thioredoxin) (EC 1.8.4.8), encoded by trxA or cysH or WP_029039328.1 or (trxA and cysH) or (cysH and WP_029039328.1).
- H2O + Adenosine 3',5'-bisphosphate => AMP + Phosphate in the cytosol. 3',5'-bisphosphate nucleotidase (EC 3.1.3.7), encoded by cysQ.
- Glutaredoxin (reduced) + 3'-Phosphoadenylyl sulfate => Glutaredoxin (oxidized) + 2 H+ + Adenosine 3',5'-bisphosphate + Sulfite in the cytosol. Phosphoadenylyl-sulfate reductase (glutaredoxin) (EC 1.8.4.8), encoded by grxD or cysH or grxC or (grxD and cysH) or (cysH and grxC) or (cysH and grxB).
- Acetyl-CoA + L-Serine <=> O-Acetyl-L-serine + CoA in the cytosol. Serine O-acetyltransferase (EC 2.3.1.30), encoded by cysE.
- O-Acetyl-L-serine + Thiosulfate => Acetate + S-Sulfo-L-cysteine in the cytosol. O-acetyl-L-serine sulfhydrylase (EC 2.5.1.47), encoded by cysM or fliI.

Genes: WP_007894552.1, WP_007902949.1, pepA, iscS, WP_007897257.1, pepN, pepD, cysQ, fliZ, WP_007901773.1, metC, cysK, cysM, CsakCS931_RS11080, trxA, cysH, WP_029039328.1, grxD, grxC, grxB, tuf, cysD, cysN, cysE, fliI, mioC, cysI, cysJ